# Cardiolipin Biosynthesis CL(11:0/15:0/a-15:0/a-21:0) (PW186169)

Organism: Homo sapiens
Category: Metabolic

## Summary
Cardiolipin (CL) is an important component of the inner mitochondrial membrane where it constitutes about 20% of the total lipid composition. It is essential for the optimal function of numerous enzymes that are involved in mitochondrial energy metabolism (Wikipedia). Cardiolipin biosynthesis occurs mainly in the mitochondria, but there also exists an alternative synthesis route for CDP-diacylglycerol that takes place in the endoplasmic reticulum. This second route may supplement this pathway. All membrane-localized enzymes are coloured dark green in the image. First, dihydroxyacetone phosphate (or glycerone phosphate) from glycolysis is used by the cytosolic enzyme glycerol-3-phosphate dehydrogenase [NAD(+)] to synthesize sn-glycerol 3-phosphate. Second, the mitochondrial outer membrane enzyme glycerol-3-phosphate acyltransferase esterifies an acyl-group to the sn-1 position of sn-glycerol 3-phosphate to form 1-acyl-sn-glycerol 3-phosphate (lysophosphatidic acid or LPA). Third, the enzyme 1-acyl-sn-glycerol-3-phosphate acyltransferase converts LPA into phosphatidic acid (PA or 1,2-diacyl-sn-glycerol 3-phosphate) by esterifying an acyl-group to the sn-2 position of the glycerol backbone. PA is then transferred to the inner mitochondrial membrane to continue cardiolipin synthesis. Fourth, magnesium-dependent phosphatidate cytidylyltransferase catalyzes the conversion of PA into CDP-diacylglycerol. Fifth, CDP-diacylglycerol--glycerol-3-phosphate 3-phosphatidyltransferase synthesizes phosphatidylglycerophosphate (PGP). Sixth, phosphatidylglycerophosphatase and protein-tyrosine phosphatase dephosphorylates PGP to form phosphatidylglycerol (PG). Last, cardiolipin synthase catalyzes the synthesis of cardiolipin by transferring a phosphatidyl group from a second CDP-diacylglycerol to PG. It requires a divalent metal cation cofactor.

## Reactions among these elements
1. Dihydroxyacetone phosphate + NADH => Glycerol 3-phosphate + NAD; catalysed by Glycerol-3-phosphate dehydrogenase [NAD(+)], cytoplasmic (GPD1)

## Proteins
Glycerol-3-phosphate dehydrogenase [NAD(+)], cytoplasmic (GPD1, P21695); 1-Acyl-sn-glycerol-3-phosphate acyltransferase epsilon (AGPAT5, Q9NUQ2); Phosphatidate cytidylyltransferase 2 (CDS2, O95674); CDP-diacylglycerol--glycerol-3-phosphate 3-phosphatidyltransferase, mitochondrial (PGS1, Q32NB8); Phosphatidylglycerophosphatase and protein-tyrosine phosphatase 1 (PTPMT1, Q8WUK0); Cardiolipin synthase (CRLS1, Q9UJA2); Glycerol-3-phosphate acyltransferase

## Genes in the diagram
GPAM

## Metabolites
CDP-DG(a-15:0/a-21:0); Coenzyme A; Cytidine monophosphate; Cytidine triphosphate; Dihydroxyacetone phosphate; Glycerol 3-phosphate; Hydrogen Ion; NAD; NADH; Pentadecanoyl-CoA; PG(16:0/16:0); Phosphate; Pyrophosphate; Undecanoyl-CoA; Water

## References
PMID 16678169, PMID 21173190, PMID 22409430, PMID 16460752